One subsystem of C_comes_ATCC27758 (cumbof/muODE), a genome-scale metabolic model of an organism or community that the file does not name: 3 reactions and 2 genes.

reaction | equation | compartment | EC | gene rule | PMID
ATP:L-glutamate 5-phosphotransferase | ATP + L-Glutamate <=> ADP + L-Glutamyl 5-phosphate | cytosol | 2.7.2.11 | NZ_DS499545_1_65 | -
L-glutamate-5-semialdehyde:NADP+ 5-oxidoreductase (phosphorylating) | H+ + NADPH + L-Glutamyl 5-phosphate => Phosphate + NADP + L-Glutamate5-semialdehyde | cytosol | 1.2.1.41 | NZ_DS499545_1_66 | -
(S)-4-Amino-5-oxopentanoate:NADP+ 5-oxidoreductase | NADPH + L-Glutamyl 1-phosphate => Phosphate + NADP + L-Glutamate1-semialdehyde | cytosol | 1.2.1.41 | NZ_DS499545_1_66 | -

Genes: NZ_DS499545_1_65, NZ_DS499545_1_66

Subsystem: L-proline biosynthesis I